Transport, Nuclear in Homo sapiens
Subsystem of Result_H_sapiens_RECON1 (ankueken/SCC), a genome-scale metabolic model of Homo sapiens. It holds 88 reactions.

1. ATP diffusion in nucleus (ATPtn)
   ATP [cytosol] -> ATP [nucleus]

2. ATP diffusion in nucleus (ATPtn_rev)
   ATP [nucleus] -> ATP [cytosol]

3. Coenzyme A transport  nuclear (COAtn)
   CoA [cytosol] -> CoA [nucleus]

4. Coenzyme A transport  nuclear (COAtn_rev)
   CoA [nucleus] -> CoA [cytosol]

5. Hydrogen peroxide nuclear transport (H2O2tn)
   Hydrogen peroxide [cytosol] -> Hydrogen peroxide [nucleus]

6. Hydrogen peroxide nuclear transport (H2O2tn_rev)
   Hydrogen peroxide [nucleus] -> Hydrogen peroxide [cytosol]

7. H2O transport  nuclear (H2Otn)
   H2O [nucleus] -> H2O [cytosol]

8. H2O transport  nuclear (H2Otn_rev)
   H2O [cytosol] -> H2O [nucleus]

9. NAD transport  nuclear through pores (NADtn)
   NAD+ [nucleus] -> NAD+ [cytosol]

10. NAD transport  nuclear through pores (NADtn_rev)
   NAD+ [cytosol] -> NAD+ [nucleus]

11. Ammonia nuclear transport (NH4tn)
   Ammonium [cytosol] -> Ammonium [nucleus]

12. Ammonia nuclear transport (NH4tn_rev)
   Ammonium [nucleus] -> Ammonium [cytosol]

13. O2 transport (diffusion), nucleus (O2tn)
   O2 [cytosol] -> O2 [nucleus]

14. O2 transport (diffusion), nucleus (O2tn_rev)
   O2 [nucleus] -> O2 [cytosol]

15. Phosphate transport, nuclear (PItn)
   Phosphate [nucleus] -> Phosphate [cytosol]

16. Phosphate transport, nuclear (PItn_rev)
   Phosphate [cytosol] -> Phosphate [nucleus]

17. 35cGMP nuclear transport (35CGMPtn)
   3',5'-Cyclic GMP [cytosol] -> 3',5'-Cyclic GMP [nucleus]

18. 35cGMP nuclear transport (35CGMPtn_rev)
   3',5'-Cyclic GMP [nucleus] -> 3',5'-Cyclic GMP [cytosol]

19. Acetyl CoA transport  nuclear (ACCOAtn)
   Acetyl-CoA [cytosol] -> Acetyl-CoA [nucleus]

20. Acetyl CoA transport  nuclear (ACCOAtn_rev)
   Acetyl-CoA [nucleus] -> Acetyl-CoA [cytosol]

21. Acetylcholin transport, nuclear trhough pores (ACHtn)
   Ach c [nucleus] -> Ach c [cytosol]

22. Acetylcholin transport, nuclear trhough pores (ACHtn_rev)
   Ach c [cytosol] -> Ach c [nucleus]

23. Biocytin transport, nuclear (BIOCYTtn)
   Biocyt c [cytosol] -> Biocyt c [nucleus]

24. Biocytin transport, nuclear (BIOCYTtn_rev)
   Biocyt c [nucleus] -> Biocyt c [cytosol]

25. Biotin transport, nuclear (BTNtn)
   Biotin [cytosol] -> Biotin [nucleus]

26. Biotin transport, nuclear (BTNtn_rev)
   Biotin [nucleus] -> Biotin [cytosol]

27. Choline transport, nuclear through pores (CHOLtn)
   Choline [cytosol] -> Choline [nucleus]

28. Choline transport, nuclear through pores (CHOLtn_rev)
   Choline [nucleus] -> Choline [cytosol]

29. Cytidine  transport in nucleus (CYTDtn)
   Cytidine [cytosol] -> Cytidine [nucleus]

30. Cytidine  transport in nucleus (CYTDtn_rev)
   Cytidine [nucleus] -> Cytidine [cytosol]

31. DATP diffusion in nucleus (DATPtn)
   DATP [cytosol] -> DATP [nucleus]

32. DATP diffusion in nucleus (DATPtn_rev)
   DATP [nucleus] -> DATP [cytosol]

33. DCTP diffusion in nucleus (DCTPtn)
   DCTP [cytosol] -> DCTP [nucleus]

34. DCTP diffusion in nucleus (DCTPtn_rev)
   DCTP [nucleus] -> DCTP [cytosol]

35. DGTP diffusion in nucleus (DGTPtn)
   DGTP [cytosol] -> DGTP [nucleus]

36. DGTP diffusion in nucleus (DGTPtn_rev)
   DGTP [nucleus] -> DGTP [cytosol]

37. DIDP nuclear transport (DIDPtn)
   DIDP [cytosol] -> DIDP [nucleus]

38. DIDP nuclear transport (DIDPtn_rev)
   DIDP [nucleus] -> DIDP [cytosol]

39. DITP nuclear transport (DITPtn)
   DITP [cytosol] -> DITP [nucleus]

40. DITP nuclear transport (DITPtn_rev)
   DITP [nucleus] -> DITP [cytosol]

41. DNAD transport, nuclear trhough pore (DNADtn)
   Deamino-NAD+ [cytosol] -> Deamino-NAD+ [nucleus]

42. DNAD transport, nuclear trhough pore (DNADtn_rev)
   Deamino-NAD+ [nucleus] -> Deamino-NAD+ [cytosol]

43. DTDP nuclear transport (DTDPtn)
   DTDP [cytosol] -> DTDP [nucleus]

44. DTDP nuclear transport (DTDPtn_rev)
   DTDP [nucleus] -> DTDP [cytosol]

45. DTTP diffusion in nucleus (DTTPtn)
   DTTP [cytosol] -> DTTP [nucleus]

46. DTTP diffusion in nucleus (DTTPtn_rev)
   DTTP [nucleus] -> DTTP [cytosol]

47. DUDP nuclear transport (DUDPtn)
   DUDP [cytosol] -> DUDP [nucleus]

48. DUDP nuclear transport (DUDPtn_rev)
   DUDP [nucleus] -> DUDP [cytosol]

49. DUMP nuclear transport (DUMPtn)
   DUMP [cytosol] -> DUMP [nucleus]

50. DUMP nuclear transport (DUMPtn_rev)
   DUMP [nucleus] -> DUMP [cytosol]

51. Deoxyuridine  transport in nucleus (DURItn)
   Deoxyuridine [cytosol] -> Deoxyuridine [nucleus]

52. Deoxyuridine  transport in nucleus (DURItn_rev)
   Deoxyuridine [nucleus] -> Deoxyuridine [cytosol]

53. GMP nuclear transport (GMPtn)
   GMP [cytosol] -> GMP [nucleus]

54. GMP nuclear transport (GMPtn_rev)
   GMP [nucleus] -> GMP [cytosol]

55. 4-hydroxyretinoic acid transport, Nuclear (HRETNtn)
   Hretn c [cytosol] -> Hretn c [nucleus]

56. 4-hydroxyretinoic acid transport, Nuclear (HRETNtn_rev)
   Hretn c [nucleus] -> Hretn c [cytosol]

57. IDP nuclear transport (IDPtn)
   IDP [cytosol] -> IDP [nucleus]

58. IDP nuclear transport (IDPtn_rev)
   IDP [nucleus] -> IDP [cytosol]

59. ITP nuclear transport (ITPtn)
   ITP [cytosol] -> ITP [nucleus]

60. ITP nuclear transport (ITPtn_rev)
   ITP [nucleus] -> ITP [cytosol]

61. L-lysine transport, nuclear (LYStn)
   L-Lysine [cytosol] -> L-Lysine [nucleus]

62. L-lysine transport, nuclear (LYStn_rev)
   L-Lysine [nucleus] -> L-Lysine [cytosol]

63. MI1P  Dtn (MI1P_Dtn)
   1D-myo-Inositol 1-phosphate [cytosol] -> 1D-myo-Inositol 1-phosphate [nucleus]

64. MI1P  Dtn (MI1P_Dtn_rev)
   1D-myo-Inositol 1-phosphate [nucleus] -> 1D-myo-Inositol 1-phosphate [cytosol]

65. Inositol 1,4-bisphosphate nuclear transport (diffusion) (MI14Ptn)
   Mi14p c [cytosol] -> Mi14p c [nucleus]

66. Inositol 1,4-bisphosphate nuclear transport (diffusion) (MI14Ptn_rev)
   Mi14p c [nucleus] -> Mi14p c [cytosol]

67. NICRNT transport, nuclear trhough pore (NICRNTtn)
   Nicotinate D-ribonucleotide [cytosol] -> Nicotinate D-ribonucleotide [nucleus]

68. NICRNT transport, nuclear trhough pore (NICRNTtn_rev)
   Nicotinate D-ribonucleotide [nucleus] -> Nicotinate D-ribonucleotide [cytosol]

69. NMN transport, nuclear trhough pore (NMNtn)
   NMN [cytosol] -> NMN [nucleus]

70. NMN transport, nuclear trhough pore (NMNtn_rev)
   NMN [nucleus] -> NMN [cytosol]

71. Superoxide anion transport via diffusion (nucleus) (O2Stn)
   Superoxide anion [cytosol] -> Superoxide anion [nucleus]

72. Superoxide anion transport via diffusion (nucleus) (O2Stn_rev)
   Superoxide anion [nucleus] -> Superoxide anion [cytosol]

73. 4-oxo-retinoic acid transport, Nuclear (ORETNtn)
   Oretn c [cytosol] -> Oretn c [nucleus]

74. 4-oxo-retinoic acid transport, Nuclear (ORETNtn_rev)
   Oretn c [nucleus] -> Oretn c [cytosol]

75. 13-cis-4-oxo-retinoic acid transport, Nuclear (ORETNtn2)
   13 cis oretn c [cytosol] -> 13 cis oretn c [nucleus]

76. 13-cis-4-oxo-retinoic acid transport, Nuclear (ORETNtn2_rev)
   13 cis oretn c [nucleus] -> 13 cis oretn c [cytosol]

77. PAIL45P HStn (PAIL45P_HStn)
   Pail45p hs c [cytosol] -> Pail45p hs c [nucleus]

78. PAIL45P HStn (PAIL45P_HStn_rev)
   Pail45p hs c [nucleus] -> Pail45p hs c [cytosol]

79. PAIL4P HStn (PAIL4P_HStn)
   Pail4p hs c [cytosol] -> Pail4p hs c [nucleus]

80. PAIL4P HStn (PAIL4P_HStn_rev)
   Pail4p hs c [nucleus] -> Pail4p hs c [cytosol]

81. PAIL HStn (PAIL_HStn)
   Pail hs c [cytosol] -> Pail hs c [nucleus]

82. PAIL HStn (PAIL_HStn_rev)
   Pail hs c [nucleus] -> Pail hs c [cytosol]

83. PA HStn (PA_HStn)
   Pa hs c [cytosol] -> Pa hs c [nucleus]

84. PA HStn (PA_HStn_rev)
   Pa hs c [nucleus] -> Pa hs c [cytosol]

85. 13-cis-retinoic acid transport, nuclear (RAtn3)
   13 cis retn c [cytosol] -> 13 cis retn c [nucleus]

86. 13-cis-retinoic acid transport, nuclear (RAtn3_rev)
   13 cis retn c [nucleus] -> 13 cis retn c [cytosol]

87. Uridine  transport in nucleus (Uritn)
   Uridine [cytosol] -> Uridine [nucleus]

88. Uridine  transport in nucleus (Uritn_rev)
   Uridine [nucleus] -> Uridine [cytosol]